# Cardiolipin Biosynthesis CL(16:0/18:3(9Z,12Z,15Z)/22:1(13Z)/22:1(13Z)) (SMP0081195, PW082211)

Organism: Arabidopsis thaliana
Category: Metabolite Pathway / Metabolic

## Summary
Cardiolipin (CL) is an important component of the inner mitochondrial membrane, and it is essential for the optimal function of numerous enzymes that are involved in mitochondrial energy metabolism (Wikipedia). Cardiolipin biosynthesis occurs mainly in the mitochondria. All membrane-localized enzymes are coloured dark green in the image. First, dihydroxyacetone phosphate (or glycerone phosphate) from glycolysis is used by the chloroplastic enzyme glycerol-3-phosphate dehydrogenase [NAD(+)] to synthesize sn-glycerol 3-phosphate. Second, the mitochondrial enzyme glycerol-3-phosphate acyltransferase esterifies an acyl-group to the sn-1 position of sn-glycerol 3-phosphate to form 1-acyl-sn-glycerol 3-phosphate (lysophosphatidic acid or LPA). Third, the enzyme 1-acyl-sn-glycerol-3-phosphate acyltransferase converts LPA into phosphatidic acid (PA or 1,2-diacyl-sn-glycerol 3-phosphate) by esterifying an acyl-group to the sn-2 position of the glycerol backbone. PA is then transferred to the inner mitochondrial membrane to continue cardiolipin synthesis. Fourth, magnesium-dependent phosphatidate cytidylyltransferase catalyzes the conversion of PA into CDP-diacylglycerol. Fifth, CDP-diacylglycerol--glycerol-3-phosphate 3-phosphatidyltransferase synthesizes phosphatidylglycerophosphate (PGP). Sixth, phosphatidylglycerophosphatase and protein-tyrosine phosphatase dephosphorylates PGP to form phosphatidylglycerol (PG). Last, cardiolipin synthase catalyzes the synthesis of cardiolipin by transferring a phosphatidyl group from a second CDP-diacylglycerol to PG. It requires a divalent metal cation cofactor.

## Reactions
1. NADH + Dihydroxyacetone phosphate + Hydrogen Ion => NAD + Glycerol 3-phosphate; catalysed by Glycerol-3-phosphate dehydrogenase [NAD(+)], chloroplastic (DHAPRD)
2. Palmityl-CoA + Glycerol 3-phosphate => Coenzyme A + LPA(16:0/0:0); catalysed by glycerol-3-phosphate acyltransferase 1 (GPAT1)
3. alpha-Linolenoyl-CoA + LPA(16:0/0:0) => Coenzyme A + PA(16:0/18:3(9Z,12Z,15Z)); catalysed by 1-acyl-sn-glycerol-3-phosphate acyltransferase 3 (LPAT3)
4. Transport: PA(16:0/18:3(9Z,12Z,15Z)) [Mitochondrial Outer Membrane] => PA(16:0/18:3(9Z,12Z,15Z)) [Mitochondrial Inner Membrane]
5. PA(16:0/18:3(9Z,12Z,15Z)) + Cytidine triphosphate => CDP-DG(16:0/18:3(9Z,12Z,15Z)) + Pyrophosphate; catalysed by Phosphatidate cytidylyltransferase 1 (CDS1); EC 2.7.7.41
6. CDP-DG(16:0/18:3(9Z,12Z,15Z)) + Glycerol 3-phosphate => Cytidine monophosphate + PGP(16:0/18:3(9Z,12Z,15Z)); catalysed by CDP-diacylglycerol--glycerol-3-phosphate 3-phosphatidyltransferase 1, chloroplastic (PGP1); EC 2.7.8.5
7. Water + PGP(16:0/18:3(9Z,12Z,15Z)) => PG(16:0/18:3(9Z,12Z,15Z)) + Phosphate; catalysed by Putative dual specificity protein phosphatase DSP8 (AT2G35680)
8. CDP-DG(22:1(13Z)/22:1(13Z)) + PG(16:0/18:3(9Z,12Z,15Z)) => Cytidine monophosphate + CL(16:0/18:3(9Z,12Z,15Z)/22:1(13Z)/22:1(13Z)); catalysed by Cardiolipin synthase (CMP-forming), mitochondrial (CLS)

## Linked pathways
Glycolysis via Dihydroxyacetone phosphate

## Proteins
Cardiolipin synthase (CMP-forming), mitochondrial (CLS, Q93YW7); Phosphatidate cytidylyltransferase 1 (CDS1, O04928); 1-acyl-sn-glycerol-3-phosphate acyltransferase 3 (LPAT3, Q9SYC8); Putative dual specificity protein phosphatase DSP8 (AT2G35680, Q9ZQP1); glycerol-3-phosphate acyltransferase 1 (GPAT1, Q9SHJ5); CDP-diacylglycerol--glycerol-3-phosphate 3-phosphatidyltransferase 1, chloroplastic (PGP1, O80952); Glycerol-3-phosphate dehydrogenase [NAD(+)] 1, chloroplastic (DHAPRD, Q9SCX9)

## Metabolites
CDP-DG(16:0/18:3(9Z,12Z,15Z)); CDP-DG(22:1(13Z)/22:1(13Z)); CL(16:0/18:3(9Z,12Z,15Z)/22:1(13Z)/22:1(13Z)); Coenzyme A; Cytidine monophosphate; Cytidine triphosphate; Dihydroxyacetone phosphate; Glycerol 3-phosphate; Hydrogen Ion; LPA(16:0/0:0); NAD; NADH; PA(16:0/18:3(9Z,12Z,15Z)); PG(16:0/18:3(9Z,12Z,15Z)); PGP(16:0/18:3(9Z,12Z,15Z)); Palmityl-CoA; Phosphate; Pyrophosphate; Water; alpha-Linolenoyl-CoA

## References
PMID 22409430, PMID 22303259, PMID 9628582, PMID 27862469, PMID 14593172, PMID 12897259, PMID 11130712, PMID 14993207, PMID 9085581, PMID 12068104, PMID 10617197